UREA CYCLE in an organism or community that the file does not name
Subsystem of Reduced_model_CF_ZeLa_P4_Bio145 (LewisLabUCSD/iCHO3K), a genome-scale metabolic model of an organism or community that the file does not name. It holds 22 reactions and 25 genes.

- l-argininium(1+) + glycine <=> ornithine + guanidinoacetate in the cytosol. glycine amidinotransferase (c) (EC 2.1.4.1), encoded by Gatm.
- s-adenosyl-l-methionine + guanidinoacetate <=> H+ + s-adenosyl-l-homocysteine + creatine cytosol in the cytosol. guanidinoacetate N-methyltransferase (c) (EC 2.1.1.2), encoded by Gamt.
- H+ + ornithine => co2 + putrescine in the cytosol. Ornithine Decarboxylase (EC 4.1.1.17), encoded by Odc1.
- s-adenosylmethioninamine + putrescine <=> H+ + 5-methylthioadenosine + spermidine in the cytosol. GapFill-R01920 (EC 2.5.1.16), encoded by Srm.
- NAD+ + spermidine <=> H+ + NADH + dehydrospermidine in the cytosol. RE1897 (EC 2.5.1.46), encoded by Dhps.
- dehydrospermidine <=> 1 3 diaminopropane c3h12n2 + 1-pyrrolinium in the cytosol. dehydrospermidine:N-4-aminobutylidenetransferase, encoded by Dhps.
- 4-aminobutanal <=> h2o + 1-pyrrolinium in the cytosol. 4-Aminobutanal dehydratase (EC 2.6.1.82), no gene assigned.
- s-adenosylmethioninamine + spermidine => H+ + 5-methylthioadenosine + spermine c10h30n4 in the cytosol. spermine synthase (EC 2.5.1.16, 2.5.1.22), encoded by Sms or LOC100769680 or LOC100765797 or LOC100769528.
- h2o + co2 <=> H+ + bicarbonate in the cytosol. HCO3 equilibration reaction (EC 4.2.1.1), encoded by Ca2 or Ca3 or Ca1 or Ca13 or Ca4 or Ca7 or Ca12 or Ca14.
- h2o + co2 <=> H+ + bicarbonate in the mitochondrion. HCO3 equilibration reaction, mitochondrial (EC 4.2.1.1), encoded by Ca5a or Ca5b.
- 2 H+ + NADH + 1-pyrroline-5-carboxylate => NAD+ + l-proline in the cytosol. pyrroline-5-carboxylate reductase (EC 1.5.1.2, 1.5.99.8), encoded by Pycr2 or Pycr3.
- o2 + h2o + spermine c10h30n4 => spermine monoaldehyde + hydrogen peroxide + ammonium in the extracellular space. RE0688, encoded by LOC100771382 or LOC100763954 or Aoc3.
- o2 + h2o + spermine monoaldehyde => hydrogen peroxide + ammonium + spermine dialdehyde in the extracellular space. RE0827, encoded by LOC100771382 or LOC100763954 or Aoc3.
- h2o + o2 + spermine(4+) => hydrogen peroxide + ammonium + spermine monoaldehyde in the peroxisome. RE0688, encoded by LOC100763954.
- h2o + o2 + spermine monoaldehyde => hydrogen peroxide + ammonium + spermine dialdehyde in the peroxisome. RE0827, encoded by LOC100763954.
- o2 + h2o + spermidine => hydrogen peroxide + ammonium + spermidine monoaldehyde 2 in the extracellular space. RE0689, encoded by LOC100771382 or LOC100763954 or Aoc3.
- o2 + h2o + spermidine monoaldehyde 2 => hydrogen peroxide + ammonium + spermidine dialdehyde in the extracellular space. RE0690, encoded by LOC100771382 or LOC100763954 or Aoc3.
- o2 + h2o + spermidine => hydrogen peroxide + ammonium + spermidine monoaldehyde 1 in the extracellular space. RE0828, encoded by LOC100771382 or LOC100763954 or Aoc3.
- o2 + h2o + spermidine monoaldehyde 1 => hydrogen peroxide + ammonium + spermidine dialdehyde in the extracellular space. RE3367, encoded by LOC100771382 or LOC100763954.
- l-glutamine + pyruvate => l-alanine + 2-oxoglutaramate in the cytosol. glutamine-pyruvate aminotransferase (EC 2.6.1.15), no gene assigned.
- pyruvate + l-glutamine => l-alanine + 2-oxoglutaramate in the mitochondrion. glutamine-pyruvate aminotransferase (mitochondrial) (EC 2.6.1.15), no gene assigned.
- h2o + 2-oxoglutaramate => ammonium + 2-oxoglutarate in the mitochondrion. 2-Oxoglutaramate amidohydrolase (mitochondrial) (EC 3.5.1.111, 3.5.1.3), encoded by Nit2.

Genes: Gamt, Gatm, Ca2, Ca3, Ca1, Ca13, Ca4, Ca7, Ca12, Ca14, Ca5a, Ca5b, Odc1, Pycr2, Pycr3, LOC100771382, LOC100763954, Aoc3, Dhps, Srm, Sms, LOC100769680, LOC100765797, LOC100769528, Nit2